# Fatty acid metabolism - Candidatus Hydrogenosomobacter endosymbioticus
KEGG pathway hec01212
Organism: Candidatus Hydrogenosomobacter endosymbioticus (Prokaryotes > Bacteria > Alphaproteobacteria > Hydrogenosomobacter)
Projected from a reference pathway through KEGG orthologs, so not all of it need apply to this organism.
Class: Pathway map

Fatty acid biosynthesis, elongation (module M00083, complete in this genome):
1. Acetyl-[acyl-carrier protein] + Malonyl-[acyl-carrier protein] => Acetoacetyl-[acp]. Acetyl-[acyl-carrier protein] + Malonyl-[acyl-carrier protein] <=> Acetoacetyl-[acp] + CO2 + Acyl-carrier protein (R04355, EC 2.3.1.179). Catalysed by 3-oxoacyl-[acyl-carrier-protein] synthase II: HYD_2200.
2. Acetoacetyl-[acp] => (3R)-3-Hydroxybutanoyl-[acyl-carrier protein]. (3R)-3-Hydroxybutanoyl-[acyl-carrier protein] + NADP+ <=> Acetoacetyl-[acp] + NADPH + H+ (R04533, EC 1.1.1.100). Catalysed by 3-oxoacyl-[acyl-carrier protein] reductase: fabG (HYD_1650).
3. (3R)-3-Hydroxybutanoyl-[acyl-carrier protein] => But-2-enoyl-[acyl-carrier protein]. (3R)-3-Hydroxybutanoyl-[acyl-carrier protein] <=> But-2-enoyl-[acyl-carrier protein] + H2O (R04428, EC 4.2.1.59). Catalysed by 3-hydroxyacyl-[acyl-carrier-protein] dehydratase: fabZ (HYD_3700).
4. But-2-enoyl-[acyl-carrier protein] => Butyryl-[acp]. Butyryl-[acp] + NAD+ <=> But-2-enoyl-[acyl-carrier protein] + NADH + H+ (R04429, EC 1.3.1.9). Catalysed by enoyl-[acyl-carrier protein] reductase I: fabI1 (HYD_5200); enoyl-[acyl-carrier protein] reductase II: HYD_0310. Alternatively: Butyryl-[acp] + NADP+ <=> But-2-enoyl-[acyl-carrier protein] + NADPH + H+ (R04430, EC 1.3.1.10). Catalysed by enoyl-[acyl-carrier protein] reductase I: fabI1.
5. Butyryl-[acp] + Malonyl-[acyl-carrier protein] => 3-Oxohexanoyl-[acp]. Butyryl-[acp] + Malonyl-[acyl-carrier protein] <=> 3-Oxohexanoyl-[acp] + CO2 + Acyl-carrier protein (R04952, EC 2.3.1.179). Catalysed by 3-oxoacyl-[acyl-carrier-protein] synthase II: HYD_2200.
6. 3-Oxohexanoyl-[acp] => (3R)-3-Hydroxyhexanoyl-[acyl-carrier protein]. (3R)-3-Hydroxyhexanoyl-[acyl-carrier protein] + NADP+ <=> 3-Oxohexanoyl-[acp] + NADPH + H+ (R04953, EC 1.1.1.100). Catalysed by 3-oxoacyl-[acyl-carrier protein] reductase: fabG.
7. (3R)-3-Hydroxyhexanoyl-[acyl-carrier protein] => trans-Hex-2-enoyl-[acp]. (3R)-3-Hydroxyhexanoyl-[acyl-carrier protein] <=> trans-Hex-2-enoyl-[acp] + H2O (R04954, EC 4.2.1.59). Catalysed by 3-hydroxyacyl-[acyl-carrier-protein] dehydratase: fabZ.
8. trans-Hex-2-enoyl-[acp] => Hexanoyl-[acp]. Hexanoyl-[acp] + NAD+ <=> trans-Hex-2-enoyl-[acp] + NADH + H+ (R04955, EC 1.3.1.9). Catalysed by enoyl-[acyl-carrier protein] reductase I: fabI1; enoyl-[acyl-carrier protein] reductase II: HYD_0310. Alternatively: Hexanoyl-[acp] + NADP+ <=> trans-Hex-2-enoyl-[acp] + NADPH + H+ (R04956, EC 1.3.1.10). Catalysed by enoyl-[acyl-carrier protein] reductase I: fabI1.
9. Hexanoyl-[acp] + Malonyl-[acyl-carrier protein] => 3-Oxooctanoyl-[acp]. Hexanoyl-[acp] + Malonyl-[acyl-carrier protein] <=> 3-Oxooctanoyl-[acp] + CO2 + Acyl-carrier protein (R04957, EC 2.3.1.179). Catalysed by 3-oxoacyl-[acyl-carrier-protein] synthase II: HYD_2200.
10. 3-Oxooctanoyl-[acp] => (3R)-3-Hydroxyoctanoyl-[acyl-carrier protein]. (3R)-3-Hydroxyoctanoyl-[acyl-carrier protein] + NADP+ <=> 3-Oxooctanoyl-[acp] + NADPH + H+ (R04536, EC 1.1.1.100). Catalysed by 3-oxoacyl-[acyl-carrier protein] reductase: fabG.
11. (3R)-3-Hydroxyoctanoyl-[acyl-carrier protein] => trans-Oct-2-enoyl-[acp]. (3R)-3-Hydroxyoctanoyl-[acyl-carrier protein] <=> trans-Oct-2-enoyl-[acp] + H2O (R04537, EC 4.2.1.59). Catalysed by 3-hydroxyacyl-[acyl-carrier-protein] dehydratase: fabZ.
12. trans-Oct-2-enoyl-[acp] => Octanoyl-[acp]. Octanoyl-[acp] + NAD+ <=> trans-Oct-2-enoyl-[acp] + NADH + H+ (R04958, EC 1.3.1.9). Catalysed by enoyl-[acyl-carrier protein] reductase I: fabI1; enoyl-[acyl-carrier protein] reductase II: HYD_0310. Alternatively: Octanoyl-[acp] + NADP+ <=> trans-Oct-2-enoyl-[acp] + NADPH + H+ (R04959, EC 1.3.1.10). Catalysed by enoyl-[acyl-carrier protein] reductase I: fabI1.
13. Octanoyl-[acp] + Malonyl-[acyl-carrier protein] => 3-Oxodecanoyl-[acp]. Octanoyl-[acp] + Malonyl-[acyl-carrier protein] <=> 3-Oxodecanoyl-[acp] + CO2 + Acyl-carrier protein (R04960, EC 2.3.1.179). Catalysed by 3-oxoacyl-[acyl-carrier-protein] synthase II: HYD_2200.
14. 3-Oxodecanoyl-[acp] => (3R)-3-Hydroxydecanoyl-[acyl-carrier protein]. (3R)-3-Hydroxydecanoyl-[acyl-carrier protein] + NADP+ <=> 3-Oxodecanoyl-[acp] + NADPH (R04534, EC 1.1.1.100). Catalysed by 3-oxoacyl-[acyl-carrier protein] reductase: fabG.
15. (3R)-3-Hydroxydecanoyl-[acyl-carrier protein] => trans-Dec-2-enoyl-[acp]. (3R)-3-Hydroxydecanoyl-[acyl-carrier protein] <=> trans-Dec-2-enoyl-[acp] + H2O (R04535, EC 4.2.1.59). Catalysed by 3-hydroxyacyl-[acyl-carrier-protein] dehydratase: fabZ.
16. trans-Dec-2-enoyl-[acp] => Decanoyl-[acp]. Decanoyl-[acp] + NAD+ <=> trans-Dec-2-enoyl-[acp] + NADH + H+ (R04961, EC 1.3.1.9). Catalysed by enoyl-[acyl-carrier protein] reductase I: fabI1; enoyl-[acyl-carrier protein] reductase II: HYD_0310. Alternatively: Decanoyl-[acp] + NADP+ <=> trans-Dec-2-enoyl-[acp] + NADPH + H+ (R04962, EC 1.3.1.10). Catalysed by enoyl-[acyl-carrier protein] reductase I: fabI1.
17. Decanoyl-[acp] + Malonyl-[acyl-carrier protein] => 3-Oxododecanoyl-[acp]. Decanoyl-[acp] + Malonyl-[acyl-carrier protein] <=> 3-Oxododecanoyl-[acp] + CO2 + Acyl-carrier protein (R04963, EC 2.3.1.179). Catalysed by 3-oxoacyl-[acyl-carrier-protein] synthase II: HYD_2200.
18. 3-Oxododecanoyl-[acp] => (3R)-3-Hydroxydodecanoyl-[acyl-carrier protein]. (3R)-3-Hydroxydodecanoyl-[acyl-carrier protein] + NADP+ <=> 3-Oxododecanoyl-[acp] + NADPH + H+ (R04964, EC 1.1.1.100). Catalysed by 3-oxoacyl-[acyl-carrier protein] reductase: fabG.
19. (3R)-3-Hydroxydodecanoyl-[acyl-carrier protein] => trans-Dodec-2-enoyl-[acp]. (3R)-3-Hydroxydodecanoyl-[acyl-carrier protein] <=> trans-Dodec-2-enoyl-[acp] + H2O (R04965, EC 4.2.1.59). Catalysed by 3-hydroxyacyl-[acyl-carrier-protein] dehydratase: fabZ.
20. trans-Dodec-2-enoyl-[acp] => Dodecanoyl-[acyl-carrier protein]. Dodecanoyl-[acyl-carrier protein] + NAD+ <=> trans-Dodec-2-enoyl-[acp] + NADH + H+ (R04724, EC 1.3.1.9). Catalysed by enoyl-[acyl-carrier protein] reductase I: fabI1; enoyl-[acyl-carrier protein] reductase II: HYD_0310. Alternatively: Dodecanoyl-[acyl-carrier protein] + NADP+ <=> trans-Dodec-2-enoyl-[acp] + NADPH + H+ (R04725, EC 1.3.1.10). Catalysed by enoyl-[acyl-carrier protein] reductase I: fabI1.
21. Dodecanoyl-[acyl-carrier protein] + Malonyl-[acyl-carrier protein] => 3-Oxotetradecanoyl-[acp]. Dodecanoyl-[acyl-carrier protein] + Malonyl-[acyl-carrier protein] <=> 3-Oxotetradecanoyl-[acp] + CO2 + Acyl-carrier protein (R04726, EC 2.3.1.179). Catalysed by 3-oxoacyl-[acyl-carrier-protein] synthase II: HYD_2200.
22. 3-Oxotetradecanoyl-[acp] => (3R)-3-Hydroxytetradecanoyl-[acyl-carrier protein]. (3R)-3-Hydroxytetradecanoyl-[acyl-carrier protein] + NADP+ <=> 3-Oxotetradecanoyl-[acp] + NADPH + H+ (R04566, EC 1.1.1.100). Catalysed by 3-oxoacyl-[acyl-carrier protein] reductase: fabG.
23. (3R)-3-Hydroxytetradecanoyl-[acyl-carrier protein] => trans-Tetradec-2-enoyl-[acp]. (3R)-3-Hydroxytetradecanoyl-[acyl-carrier protein] <=> trans-Tetradec-2-enoyl-[acp] + H2O (R04568, EC 4.2.1.59). Catalysed by 3-hydroxyacyl-[acyl-carrier-protein] dehydratase: fabZ.
24. trans-Tetradec-2-enoyl-[acp] => Tetradecanoyl-[acp]. Tetradecanoyl-[acp] + NAD+ <=> trans-Tetradec-2-enoyl-[acp] + NADH + H+ (R04966, EC 1.3.1.9). Catalysed by enoyl-[acyl-carrier protein] reductase I: fabI1; enoyl-[acyl-carrier protein] reductase II: HYD_0310. Alternatively: Tetradecanoyl-[acp] + NADP+ <=> trans-Tetradec-2-enoyl-[acp] + NADPH + H+ (R04967, EC 1.3.1.10). Catalysed by enoyl-[acyl-carrier protein] reductase I: fabI1.
25. Tetradecanoyl-[acp] + Malonyl-[acyl-carrier protein] => 3-Oxohexadecanoyl-[acp]. Tetradecanoyl-[acp] + Malonyl-[acyl-carrier protein] <=> 3-Oxohexadecanoyl-[acp] + CO2 + Acyl-carrier protein (R04968, EC 2.3.1.179). Catalysed by 3-oxoacyl-[acyl-carrier-protein] synthase II: HYD_2200.
26. 3-Oxohexadecanoyl-[acp] => (3R)-3-Hydroxypalmitoyl-[acyl-carrier protein]. (3R)-3-Hydroxypalmitoyl-[acyl-carrier protein] + NADP+ <=> 3-Oxohexadecanoyl-[acp] + NADPH + H+ (R04543, EC 1.1.1.100). Catalysed by 3-oxoacyl-[acyl-carrier protein] reductase: fabG.
27. (3R)-3-Hydroxypalmitoyl-[acyl-carrier protein] => trans-Hexadec-2-enoyl-[acp]. (3R)-3-Hydroxypalmitoyl-[acyl-carrier protein] <=> trans-Hexadec-2-enoyl-[acp] + H2O (R04544, EC 4.2.1.59). Catalysed by 3-hydroxyacyl-[acyl-carrier-protein] dehydratase: fabZ.
28. trans-Hexadec-2-enoyl-[acp] => Hexadecanoyl-[acp]. Hexadecanoyl-[acp] + NAD+ <=> trans-Hexadec-2-enoyl-[acp] + NADH + H+ (R04969, EC 1.3.1.9). Catalysed by enoyl-[acyl-carrier protein] reductase I: fabI1; enoyl-[acyl-carrier protein] reductase II: HYD_0310. Alternatively: Hexadecanoyl-[acp] + NADP+ <=> trans-Hexadec-2-enoyl-[acp] + NADPH + H+ (R04970, EC 1.3.1.10). Catalysed by enoyl-[acyl-carrier protein] reductase I: fabI1.

Fatty acid biosynthesis, initiation (module M00082, complete in this genome):
1. Acetyl-CoA => Malonyl-CoA. ATP + Acetyl-CoA + HCO3- <=> ADP + Orthophosphate + Malonyl-CoA (R00742, EC 6.4.1.2). Catalysed by acetyl-CoA carboxylase, biotin carboxylase subunit: accB (HYD_3030); acetyl-CoA carboxylase carboxyl transferase subunit alpha: accA (HYD_4670); acetyl-CoA carboxylase carboxyl transferase subunit beta: accD (HYD_3800); acetyl-CoA carboxylase biotin carboxyl carrier protein: HYD_4040.
2. Malonyl-CoA => Malonyl-[acyl-carrier protein]. Malonyl-CoA + Acyl-carrier protein <=> CoA + Malonyl-[acyl-carrier protein] (R01626, EC 2.3.1.39). Catalysed by [acyl-carrier-protein] S-malonyltransferase: HYD_3860.
3. From the substrate of step 1: Acetyl-CoA => Acetyl-[acyl-carrier protein]. Reaction R01624. No gene is listed for this step.
4. Acetyl-[acyl-carrier protein] + Malonyl-[acyl-carrier protein] => Acetoacetyl-[acp]. Reaction R04355 (HYD_2200), as in step 1 of module M00083.
Alternative to steps 3-4: Acetyl-CoA + Malonyl-[acyl-carrier protein] => Acetoacetyl-[acp]. Acetyl-CoA + Malonyl-[acyl-carrier protein] <=> Acetoacetyl-[acp] + CoA + CO2 (R10707, EC 2.3.1.180). Catalysed by 3-oxoacyl-[acyl-carrier-protein] synthase III: fabH (HYD_3880).

Further reactions:
Hexadecanoyl-[acp] => 3-Oxostearoyl-[acp]. Hexadecanoyl-[acp] + Malonyl-[acyl-carrier protein] <=> 3-Oxostearoyl-[acp] + Acyl-carrier protein + CO2 (R07762, EC 2.3.1.179). Catalysed by 3-oxoacyl-[acyl-carrier-protein] synthase II: HYD_2200.
3-Oxostearoyl-[acp] => (3R)-3-Hydroxyoctadecanoyl-[acyl-carrier protein]. 3-Oxostearoyl-[acp] + NADPH + H+ <=> (3R)-3-Hydroxyoctadecanoyl-[acyl-carrier protein] + NADP+ (R07763, EC 1.1.1.100). Catalysed by 3-oxoacyl-[acyl-carrier protein] reductase: fabG.
(3R)-3-Hydroxyoctadecanoyl-[acyl-carrier protein] => (2E)-Octadecenoyl-[acp]. (3R)-3-Hydroxyoctadecanoyl-[acyl-carrier protein] <=> (2E)-Octadecenoyl-[acp] + H2O (R07764, EC 2.3.1.-, 4.2.1.-). Catalysed by 3-hydroxyacyl-[acyl-carrier-protein] dehydratase: fabZ.
(2E)-Octadecenoyl-[acp] => Octadecanoyl-[acyl-carrier protein]. (2E)-Octadecenoyl-[acp] + NADH + H+ <=> Octadecanoyl-[acyl-carrier protein] + NAD+ (R07765, EC 1.3.1.9). Catalysed by enoyl-[acyl-carrier protein] reductase I: fabI1; enoyl-[acyl-carrier protein] reductase II: HYD_0310.

Modules complete in this genome:
Fatty acid biosynthesis, initiation (M00082)
Fatty acid biosynthesis, elongation (M00083)
